CfelisWinnie (maureencarey/paradigm): Arginine and proline metabolism
Organism: an organism or community that the file does not name
8 reactions and 6 genes.
The model file names no subsystems; reactions are grouped by the subsystem or pathway that their identifiers have in BiGG, VMH, KEGG or MetaCyc, so a group may be only a fragment of its pathway.

1. Carbamoyl-phosphate synthase (glutamine-hydrolysing) (CBPS), EC 6.3.5.5
   2 ATP + L-Glutamine + H2O + Bicarbonate => 2 ADP + Carbamoyl phosphate + L-Glutamate + 2 H+ + Phosphate  (cytosol)
   Genes: CF003197.mRNA-p1 [CF003197_._mRNA-p1]
   Rhea 18635, 18634; KEGG R00575; MetaNetX MNXR96485

2. 2-keto-4-methylthiobutyrate transamination (UNK3), EC 2.6.1.5, 2.6.1.57
   2-keto-4-methylthiobutyrate + L-Glutamate => 2-Oxoglutarate + L-Methionine  (cytosol)
   Genes: CF003463.mRNA-p1 [CF003463_._mRNA-p1]
   Rhea 25799, 25797; KEGG R07396; MetaNetX MNXR95923

3. L erythro 4 Hydroxyglutamate2 oxoglutarate aminotransferase (EHGLAT), EC 2.6.1.23
   2-Oxoglutarate + L erythro 4 Hydroxyglutamate => 4 Hydroxy 2 oxoglutarate + L-Glutamate  (cytosol)
   Genes: CF003463.mRNA-p1 [CF003463_._mRNA-p1]
   MetaNetX MNXR97908

4. L-Arginine,NADPH:oxygen oxidoreductase (N-(omega)-hydroxyarginine-forming) (NOS1), EC 1.14.13.39
   L-Arginine + H+ + NADPH + O2 => H2O + NADP+ + N-(omega)-Hydroxyarginine  (cytosol)
   Genes: CF000374.mRNA-p1 [CF000374_._mRNA-p1]
   MetaNetX MNXR102006

5. N-(omega)-Hydroxyarginine,NADPH:oxygen oxidoreductase (nitric-oxide-forming) (NOS2_1), EC 1.14.13.39
   H+ + NADPH + 2 N-(omega)-Hydroxyarginine + 2 O2 => 2 L-Citrulline + 2 H2O + NADP+ + 2 Nitric oxide  (cytosol)
   Genes: CF000374.mRNA-p1 [CF000374_._mRNA-p1]
   MetaNetX MNXR102007

6. Nitric-oxide synthase (NOS), EC 1.14.13.39
   L-Arginine + NADPH + O2 => L-Citrulline + 2 H+ + NADP+ + Nitric oxide  (cytosol)
   Genes: CF000374.mRNA-p1 [CF000374_._mRNA-p1]
   MetaNetX MNXR102005

7. Aminopeptidase (pro-gly) (AMPTASEPG)
   H2O + L-Prolinylglycine => Glycine + L-Proline  (cytosol)
   Genes: CF000883.mRNA-p1 [CF000883_._mRNA-p1] or CF002488.mRNA-p1 [CF002488_._mRNA-p1]
   Rhea 28801, 28799; MetaNetX MNXR95829

8. Amidase (AMID), EC 3.5.1.4
   4 Guanidinobutanamide + H2O => 4 Guanidinobutanoate + Ammonium  (cytosol)
   Genes: CF001359.mRNA-p1 [CF001359_._mRNA-p1]
   Rhea 34377, 34378; KEGG R03180; MetaNetX MNXR95812